One subsystem of Lactobacillus sucicola DSM 21376 = JCM 15457 (Tjmoutinho/Lactobacillus), a genome-scale metabolic model of Liquorilactobacillus sucicola DSM 21376 = JCM 15457: 5 reactions and 3 genes.
The model file names no subsystems; reactions are grouped by the subsystem or pathway that their identifiers have in BiGG, VMH, KEGG or MetaCyc, so a group may be only a fragment of its pathway.

reaction | equation | compartment | EC | gene rule | PMID
L-Isoleucine:2-oxoglutarate aminotransferase | 2-Oxoglutarate + L-Isoleucine <=> L-Glutamate + 3MOP | cytosol | 2.6.1.42 | 1423806_._3_._peg_._341 | -
L-Valine:2-oxoglutarate aminotransferase | 2-Oxoglutarate + L-Valine <=> L-Glutamate + 3-Methyl-2-oxobutanoate | cytosol | 2.6.1.42, 2.6.1.6 | 1423806_._3_._peg_._341 | -
L-Leucine:2-oxoglutarate aminotransferase | 2-Oxoglutarate + L-Leucine <=> L-Glutamate + 4MOP | cytosol | 2.6.1.42, 2.6.1.6, 2.6.1.67 | 1423806_._3_._peg_._341 | -
(2S)-alpha-Leucine 2,3-aminomutase | L-Leucine <=> L-beta-Leucine | cytosol | 5.4.3.7 | 1423806_._3_._peg_._393 | -
acetyl-CoA:propanoyl-CoA 2-C-acetyltransferase | Acetyl-CoA + Propionyl-CoA <=> CoA + 2-Methylacetoacetyl-CoA | cytosol | 2.3.1.16, 2.3.1.9 | 1423806_._3_._peg_._1919 | -

Subsystem: Valine, leucine and isoleucine degradation